One subsystem of KBase model GCF_000019685.1, a genome-scale metabolic model of Borrelia duttonii Ly: 5 reactions and 3 genes.
The model file names no subsystems; reactions are grouped by the subsystem or pathway that their identifiers have in BiGG, VMH, KEGG or MetaCyc, so a group may be only a fragment of its pathway.

1. Undecaprenyl-diphosphate phosphohydrolase, EC 3.6.1.27
   H2O + Bactoprenyl diphosphate → Phosphate + 2 H+ + Undecaprenylphosphate  (cytosol)
   Genes: BDU_RS01300
   KEGG R05627

2. UDPMurAc(oyl-L-Ala-D-gamma-Glu-L-Lys-D-Ala-D-Ala):undecaprenyl-phosphate phospho-N-acetylmuramoyl-pentapeptide-transferase, EC 2.7.8.13
   Undecaprenylphosphate + UDPMurAc(oyl-L-Ala-D-gamma-Glu-L-Lys-D-Ala-D-Ala) ⇌ UMP + MurAc(oyl-L-Ala-D-gamma-Glu-L-Lys-D-Ala-D-Ala)-diphospho- undecaprenol  (cytosol)
   Genes: BDU_RS01525
   KEGG R05629

3. UDP-N-acetylmuramoyl-L-alanyl-gamma-D-glutamyl-meso-2,6-diaminopimeloyl-D-alanyl-D-alanine:undecaprenyl-phosphate phospho-N-acetylmuramoyl-pentapeptide-transferase, EC 2.7.8.13
   Undecaprenylphosphate + UDP-N-acetylmuramoyl-L-alanyl-D-glutamyl-6-carboxy-L-lysyl-D-alanyl- D-alanine ⇌ UMP + Undecaprenyl-diphospho-N-acetylmuramoyl-L-alanyl-D-glutamyl-meso-2-6-diaminopimeloyl-D-alanyl-D-alanine  (cytosol)
   Genes: BDU_RS01525
   KEGG R05630

4. UDP-N-acetyl-D-glucosamine:undecaprenyl-diphospho-N-acetylmuramoyl-L-alanyl-gamma-D-glutamyl-meso-2,6-diaminopimeloyl-D-alanyl-D-alanine 4-beta-N-acetylglucosaminlytransferase, EC 2.4.1.227
   UDP-N-acetylglucosamine + Undecaprenyl-diphospho-N-acetylmuramoyl-L-alanyl-D-glutamyl-meso-2-6-diaminopimeloyl-D-alanyl-D-alanine ⇌ UDP + Undecaprenyl-diphospho-N-acetylmuramoyl--N-acetylglucosamine-L-ala-D-glu-meso-2-6-diaminopimeloyl-D-ala-D-ala  (cytosol)
   Genes: BDU_RS03845
   KEGG R05032

5. UDP-N-acetyl-D-glucosamine:N-acetyl-alpha-D-muramyl(oyl-L-Ala-gamma-D-Glu-L-Lys-D-Ala-D-Ala)-diphosphoundecaprenol 4-beta-N-acetylglucosaminlytransferase, EC 2.4.1.227
   UDP-N-acetylglucosamine + MurAc(oyl-L-Ala-D-gamma-Glu-L-Lys-D-Ala-D-Ala)-diphospho- undecaprenol ⇌ UDP + Undecaprenyl-diphospho-N-acetylmuramoyl-(N-acetylglucosamine)-L-alanyl-gamma-D-glutamyl-L-lysyl-D-alanyl-D-alanine  (cytosol)
   Genes: BDU_RS03845
   KEGG R05662

Subsystem: Peptidoglycan biosynthesis